Glycosylphosphatidylinositol (GPI)-anchor biosynthesis in Homo sapiens
Subsystem of Generic genome-scale metabolic model of Homo sapiens (QuantitativeBiology/ai-hackathon-humangem), a genome-scale metabolic model of Homo sapiens. It holds 31 reactions and 27 genes.

1. phosphatidylinositol N-acetylglucosaminyltransferase (PI pool), EC 2.4.1.198
   PI pool + UDP-N-acetylglucosamine => H+ + N-acetyl-D-glucosaminylphosphatidylinositol + UDP  (endoplasmic reticulum)
   Genes: (PIGQ and PIGH and PIGC and PIGA) or PYURF or PIGP or PIGY
   KEGG R05916; MetaNetX MNXR109940

2. phosphatidylinositol glycan anchor biosynthesis class L, EC 3.5.1.89
   H2O + N-acetyl-D-glucosaminylphosphatidylinositol => 6-(alpha-D-glucosaminyl)-1-phosphatidyl-1D-myo-inositol + acetate  (endoplasmic reticulum)
   Genes: PIGL
   KEGG R05917; MetaNetX MNXR109941

3. phosphatidylinositol glycan anchor biosynthesis class W, EC 2.3.-.-
   6-(alpha-D-glucosaminyl)-1-phosphatidyl-1D-myo-inositol + palmitoyl-CoA => CoA + glucosaminyl-acylphosphatidylinositol  (endoplasmic reticulum)
   Genes: PIGW
   KEGG R05918; MetaNetX MNXR109942

4. dolichyl-phosphate-D-mannose to dolichyl-phosphate conversion, EC 2.4.1.-
   dolichyl-phosphate-D-mannose + glucosaminyl-acylphosphatidylinositol => dolichyl-phosphate + H+ + mgacpail heparan sulfate  (endoplasmic reticulum)
   Genes: PIGM and PIGX
   KEGG R05919; MetaNetX MNXR109943

5. phosphatidylinositol glycan anchor biosynthesis class V, EC 2.4.1.-
   dolichyl-phosphate-D-mannose + mgacpail heparan sulfate => dolichyl-phosphate + H+ + m2gacpail heparan sulfate  (endoplasmic reticulum)
   Genes: PIGV

6. phosphatidylinositol glycan anchor biosynthesis class B, EC 2.4.1.-
   dolichyl-phosphate-D-mannose + m2gacpail heparan sulfate => dolichyl-phosphate + H+ + m3gacpail heparan sulfate  (endoplasmic reticulum)
   Genes: PIGB
   KEGG R05922; MetaNetX MNXR109946

7. m3gacpail heparan sulfate to 1,2-diacylglycerol-LD-PE pool conversion
   m3gacpail heparan sulfate + PE-LD pool => 1,2-diacylglycerol-LD-PE pool + em3gacpail heparan sulfate  (endoplasmic reticulum)
   Genes: PIGF or PIGO or PIGG
   KEGG R08107; MetaNetX MNXR100501, MNXR111686

8. em3gacpail heparan sulfate to 1,2-diacylglycerol-LD-PE pool conversion
   em3gacpail heparan sulfate + PE-LD pool => 1,2-diacylglycerol-LD-PE pool + emem2gacpail heparan sulfate  (endoplasmic reticulum)
   Genes: PIGF or PIGG

9. phosphatidylinositol glycan anchor biosynthesis class N, EC 2.7.-.-
   emem2gacpail heparan sulfate + PE-LD pool => 1,2-diacylglycerol-LD-PE pool + gpi heparan sulfate  (endoplasmic reticulum)
   Genes: PIGN

10. glycophosphatidylinositol... to gpi_prot heparan sulfate conversion, EC 2.6.1.-
   glycophosphatidylinositol-(GPI)-anchored-protein-precursor + gpi heparan sulfate => gpi_prot heparan sulfate + gpi_sig  (endoplasmic reticulum)
   Genes: PIGS and PIGU and PIGT and PIGK and GPAA1
   MetaNetX MNXR100539

11. post-GPI attachment to proteins inositol deacylase (gpi_prot heparan sulfate), EC 3.1.-.-
   gpi_prot heparan sulfate + H2O => dgpi_prot heparan sulfate + H+ + palmitate  (endoplasmic reticulum)
   Genes: PGAP1
   MetaNetX MNXR100419

12. phosphatidylinositol glycan anchor biosynthesis class N, EC 2.7.-.-
   em3gacpail heparan sulfate + PE-LD pool => 1,2-diacylglycerol-LD-PE pool + em2emgacpail heparan sulfate  (endoplasmic reticulum)
   Genes: PIGN

13. phosphatidylinositol glycan anchor biosynthesis class Z, EC 2.4.1.-
   dolichyl-phosphate-D-mannose + em2emgacpail heparan sulfate => dolichyl-phosphate + H+ + mem2emgacpail heparan sulfate  (endoplasmic reticulum)
   Genes: PIGZ

14. glycophosphatidylinositol-(GPI)-anchored-protein-precursor to gpi_sig conversion, EC 2.6.1.-
   glycophosphatidylinositol-(GPI)-anchored-protein-precursor + mem2emgacpail heparan sulfate => gpi_sig + mem2emgacpail_prot heparan sulfate  (endoplasmic reticulum)
   Genes: PIGS and PIGU and PIGT and PIGK and GPAA1
   MetaNetX MNXR101316

15. em2emgacpail heparan sulfate to 1,2-diacylglycerol-LD-PE pool conversion
   em2emgacpail heparan sulfate + PE-LD pool => 1,2-diacylglycerol-LD-PE pool + gpi heparan sulfate  (endoplasmic reticulum)
   Genes: PIGF or PIGG
   MetaNetX MNXR100527

16. em2emgacpail heparan sulfate to em2emgacpail_prot heparan sulfate conversion, EC 2.6.1.-
   em2emgacpail heparan sulfate + glycophosphatidylinositol-(GPI)-anchored-protein-precursor => em2emgacpail_prot heparan sulfate + gpi_sig  (endoplasmic reticulum)
   Genes: PIGS and PIGU and PIGT and PIGK and GPAA1
   MetaNetX MNXR100534

17. post-GPI attachment to proteins inositol deacylase, EC 3.1.-.-
   em2emgacpail_prot heparan sulfate + H2O => dem2emgacpail_prot heparan sulfate + H+ + palmitate  (endoplasmic reticulum)
   Genes: PGAP1
   MetaNetX MNXR100417

18. phosphatidylinositol glycan anchor biosynthesis class N (m3gacpail heparan sulfate), EC 2.7.-.-
   m3gacpail heparan sulfate + PE-LD pool => 1,2-diacylglycerol-LD-PE pool + m2emgacpail heparan sulfate  (endoplasmic reticulum)
   Genes: PIGN
   MetaNetX MNXR100503

19. phosphatidylinositol glycan anchor biosynthesis class Z, EC 2.4.1.-
   dolichyl-phosphate-D-mannose + m2emgacpail heparan sulfate => dolichyl-phosphate + H+ + m3emgacpail heparan sulfate  (endoplasmic reticulum)
   Genes: PIGZ

20. m3emgacpail heparan sulfate to 1,2-diacylglycerol-LD-PE pool conversion
   m3emgacpail heparan sulfate + PE-LD pool => 1,2-diacylglycerol-LD-PE pool + mem2emgacpail heparan sulfate  (endoplasmic reticulum)
   Genes: PIGF or PIGO or PIGG
   MetaNetX MNXR101318

21. m2emgacpail heparan sulfate to 1,2-diacylglycerol-LD-PE pool conversion
   m2emgacpail heparan sulfate + PE-LD pool => 1,2-diacylglycerol-LD-PE pool + em2emgacpail heparan sulfate  (endoplasmic reticulum)
   Genes: PIGF or PIGO or PIGG
   MetaNetX MNXR100518

22. glycophosphatidylinositol-(GPI)-anchored-protein-precursor to gpi_sig conversion, EC 2.6.1.-
   glycophosphatidylinositol-(GPI)-anchored-protein-precursor + m3gacpail heparan sulfate => gpi_sig + m3gacpail_prot heparan sulfate  (endoplasmic reticulum)
   Genes: PIGS and PIGU and PIGT and PIGK and GPAA1
   MetaNetX MNXR101312

23. phosphatidylinositol glycan anchor biosynthesis class N (m2gacpail heparan sulfate), EC 2.7.-.-
   m2gacpail heparan sulfate + PE-LD pool => 1,2-diacylglycerol-LD-PE pool + memgacpail heparan sulfate  (endoplasmic reticulum)
   Genes: PIGN
   MetaNetX MNXR100496

24. phosphatidylinositol glycan anchor biosynthesis class B, EC 2.4.1.-
   dolichyl-phosphate-D-mannose + memgacpail heparan sulfate => dolichyl-phosphate + H+ + m2emgacpail heparan sulfate  (endoplasmic reticulum)
   Genes: PIGB

25. phosphatidylinositol glycan anchor biosynthesis class N (mgacpail heparan sulfate), EC 2.7.-.-
   mgacpail heparan sulfate + PE-LD pool => 1,2-diacylglycerol-LD-PE pool + emgacpail heparan sulfate  (endoplasmic reticulum)
   Genes: PIGN
   MetaNetX MNXR100486

26. phosphatidylinositol glycan anchor biosynthesis class V, EC 2.4.1.-
   dolichyl-phosphate-D-mannose + emgacpail heparan sulfate => dolichyl-phosphate + H+ + memgacpail heparan sulfate  (endoplasmic reticulum)
   Genes: PIGV

27. glycoprotein-phosphatidylinositol phosphatidohydrolase, EC 3.1.4.50
   6-(alpha-D-glucosaminyl)-1-phosphatidyl-1D-myo-inositol + H2O => 6-(alpha-D-glucosaminyl)-1D-myo-inositol + 2 H+ + phosphatidate-LD-PI pool  (endoplasmic reticulum)
   Genes: GPLD1
   KEGG R06623; MetaNetX MNXR110401

28. dolichyl-beta-D-mannosyl-phosphate:protein-serine O-D-mannosyltransferase, EC 2.4.1.109
   dolichyl-phosphate + H+ + O-D-mannosylprotein <=> [protein]-L-serine + dolichyl-phosphate-D-mannose  (cytosol)
   Genes: POMT2 or POMT1
   Rhea 17377; KEGG R04072

29. phosphatidylinositol N-acetylglucosaminyltransferase (PI pool), EC 2.4.1.198
   PI pool + UDP-N-acetylglucosamine => H+ + N-acetyl-D-glucosaminylphosphatidylinositol + UDP  (cytosol)
   Genes: (PIGQ and PIGH and PIGC and PIGA) or PYURF or PIGP or PIGY
   KEGG R05916; MetaNetX MNXR188672

30. phosphatidylinositol glycan anchor biosynthesis class L, EC 3.5.1.89
   H2O + N-acetyl-D-glucosaminylphosphatidylinositol => 6-(alpha-D-glucosaminyl)-1-phosphatidyl-1D-myo-inositol + acetate  (cytosol)
   Genes: PIGL
   KEGG R05917

31. phosphatidylinositol glycan anchor biosynthesis class W, EC 2.3.-.-
   6-(alpha-D-glucosaminyl)-1-phosphatidyl-1D-myo-inositol + palmitoyl-CoA => CoA + glucosaminyl-acylphosphatidylinositol  (cytosol)
   Genes: PIGW
   KEGG R05918; MetaNetX MNXR100415